# Cardiolipin Biosynthesis CL(14:1(9Z)/18:1(9Z)/18:1(11Z)/18:1(11Z)) (PW011332)

Organism: Saccharomyces cerevisiae S288C
Source: YMDB

## Proteins
Probable 1-acyl-sn-glycerol-3-phosphate acyltransferase (SLC1, YDL052C, P33333); Glycerol-3-phosphate O-acyltransferase 1 (GPT1, YBL011W, P32784); Glycerol-3-phosphate O-acyltransferase 2 (GPT2, YKR067W, P36148); Lysophospholipid acyltransferase (ALE1, YOR175C, Q08548); CDP-diacylglycerol--glycerol-3-phosphate 3-phosphatidyltransferase (PGS1, YCL004W, P25578); Phosphatidate cytidylyltransferase (CDS1, YBR029C, P38221); Cardiolipin synthase (CRD1, YDL142C, Q07560); Lipase 5 (TGL5, YOR081C, Q12043); Lipase 4 (TGL4, YKR089C, P36165); Phosphatidylglycerophosphatase GEP4, mitochondrial (GEP4, YHR100C, P38812); Taz1p (N1NWI7); Cld1p (N1P9W4); Mitochondrial distribution and morphology protein 35 (MDM35, YKL053C-A, O60200); Mitochondrial distribution and morphology protein 10 (MDM10, YAL010C, P18409); Maintenance of mitochondrial morphology protein 1 (MMM1, YLL006W, P41800); Mitochondrial distribution and morphology protein 34 (MDM34, YGL219C, P53083); Phosphatidate cytidylyltransferase, mitochondrial (TAM41, YGR046W, P53230); Protein UPS1, mitochondrial (UPS1, YLR193C, Q05776); Lysophosphatidic acid:oleoyl-CoA acyltransferase 1 (LOA1, YPR139C, Q06508); Mitochondrial distribution and morphology protein 12 (MDM12, YOL009C, Q92328)

## Metabolites
Coenzyme A; Glycerol 3-phosphate; Pyrophosphate; LPA(16:0/0:0); Cytidine triphosphate; Palmityl-CoA; Dihydroxyacetone phosphate; Cytidine monophosphate; NADPH; NADP; hexadec-2-enoyl-CoA; palmitoyl-CoA; hydron; water; phosphate; PA(16:0/16:1(9Z)); CL(14:1(9Z)/18:1(9Z)/18:1(11Z)/18:1(11Z)); 1-MLCL(0:0/16:0/16:0/16:0); 2-MLCL(16:0/16:0/16:0/0:0); CDP-DG(14:1(9Z)/18:1(9Z)); CDP-DG(18:1(11Z)/18:1(11Z)); PA(14:1(9Z)/18:1(9Z)); PGP(14:1(9Z)/18:1(9Z)); PG(14:1(9Z)/18:1(9Z)); Glycerone phosphate

## Reactions of these enzymes among the pathway's metabolites
1. PA(14:1(9Z)/18:1(9Z)) + Hydrogen Ion + Cytidine triphosphate => Pyrophosphate + CDP-DG(14:1(9Z)/18:1(9Z)); enzyme: Phosphatidate cytidylyltransferase (CDS1), Phosphatidate cytidylyltransferase, mitochondrial (TAM41)
2. CDP-DG(14:1(9Z)/18:1(9Z)) + Glycerol 3-phosphate => PGP(14:1(9Z)/18:1(9Z)) + Hydrogen Ion + Cytidine monophosphate; enzyme: CDP-diacylglycerol--glycerol-3-phosphate 3-phosphatidyltransferase (PGS1)
3. PGP(14:1(9Z)/18:1(9Z)) + Water => Phosphate + PG(14:1(9Z)/18:1(9Z)); enzyme: Phosphatidylglycerophosphatase GEP4, mitochondrial (GEP4)
4. PG(14:1(9Z)/18:1(9Z)) + CDP-DG(18:1(11Z)/18:1(11Z)) => Cytidine monophosphate + Hydrogen Ion + CL(14:1(9Z)/18:1(9Z)/18:1(11Z)/18:1(11Z)); enzyme: Cardiolipin synthase (CRD1)
5. CL(14:1(9Z)/18:1(9Z)/18:1(11Z)/18:1(11Z)) => 1-MLCL(0:0/16:0/16:0/16:0); enzyme: Cld1p (N1P9W4)
6. 2-MLCL(16:0/16:0/16:0/0:0) => CL(14:1(9Z)/18:1(9Z)/18:1(11Z)/18:1(11Z)); enzyme: Taz1p (N1NWI7)